A KEGG organism pathway
Organism: Bradyrhizobium sp. C-145 (Prokaryotes > Bacteria > Alphaproteobacteria > Bradyrhizobium) (part 7 of 10)
Genes are placed on KEGG's reference pathway by orthology. The organism may not use every step.

[Further reactions]
- Ubiquinone + NADH + H+ => Ubiquinol + NAD+. Ubiquinone + NADH + H+ + 4 H+ <=> Ubiquinol + NAD+ + 4 H+ (R11945, EC 7.1.1.2). Catalysed by NADH-quinone oxidoreductase subunit A: LRP30_22225; NADH-quinone oxidoreductase subunit B: LRP30_22220, LRP30_29475; NADH-quinone oxidoreductase subunit C: LRP30_22215; NADH-quinone oxidoreductase subunit D: LRP30_22210, LRP30_43345; NADH-quinone oxidoreductase subunit E: nuoE (LRP30_22200); NADH-quinone oxidoreductase subunit F: nuoF (LRP30_22190); NADH-quinone oxidoreductase subunit G: nuoG (LRP30_22185); NADH-quinone oxidoreductase subunit H: nuoH (LRP30_22180); NADH-quinone oxidoreductase subunit I: nuoI (LRP30_22175); NADH-quinone oxidoreductase subunit J: LRP30_22170; NADH-quinone oxidoreductase subunit K: nuoK (LRP30_22165); NADH-quinone oxidoreductase subunit L: nuoL (LRP30_22160); NADH-quinone oxidoreductase subunit M: LRP30_22155; NADH-quinone oxidoreductase subunit N: nuoN (LRP30_22150).
- D-Ribose 5-phosphate <=> 5-Phospho-alpha-D-ribose 1-diphosphate. ATP + D-Ribose 5-phosphate <=> AMP + 5-Phospho-alpha-D-ribose 1-diphosphate (R01049, EC 2.7.6.1). Catalysed by ribose-phosphate pyrophosphokinase: LRP30_05485, prs (LRP30_43360).
- Thiosulfate <=> Sulfate. Thiosulfate + 5 H2O + 8 Ferricytochrome c <=> 2 Sulfate + 8 Ferrocytochrome c + 10 H+ (R10151). Catalysed by L-cysteine S-thiosulfotransferase: soxA (LRP30_02020), soxA (LRP30_11535); L-cysteine S-thiosulfotransferase: soxX (LRP30_02035), soxX (LRP30_11550); S-sulfosulfanyl-L-cysteine sulfohydrolase: soxB (LRP30_02010); sulfane dehydrogenase subunit SoxC: soxC (LRP30_21235); sulfur-oxidizing protein SoxY: soxY (LRP30_02030), LRP30_11545, LRP30_28575; sulfur-oxidizing protein SoxZ: soxZ (LRP30_02025), soxZ (LRP30_11540); S-disulfanyl-L-cysteine oxidoreductase SoxD: LRP30_21230.
- Hydrogen sulfide <=> Sulfur. Hydrogen sulfide + 2 Ferricytochrome c <=> Sulfur + 2 Ferrocytochrome c + 2 H+ (R09499, EC 1.8.2.3). Catalysed by sulfide dehydrogenase [flavocytochrome c] flavoprotein chain: LRP30_11555.
- 2-Oxoadipate <=> Glutaryl-CoA. 2-Oxoadipate + CoA + NAD+ <=> Glutaryl-CoA + CO2 + NADH + H+ (R01933, EC 1.2.1.-). Catalysed by dihydrolipoyl dehydrogenase: lpdA; 2-oxoglutarate dehydrogenase E2 component (dihydrolipoamide succinyltransferase): odhB.
- 3-Dehydroshikimate <=> 3,4-Dihydroxybenzoate. 3-Dehydroshikimate <=> 3,4-Dihydroxybenzoate + H2O (R01627, EC 4.2.1.118). Catalysed by 3-dehydroshikimate dehydratase: LRP30_42265.
- 6-Deoxy-6-sulfo-D-fructose <=> 6-Deoxy-6-sulfo-D-fructose 1-phosphate. ATP + 6-Deoxy-6-sulfo-D-fructose <=> ADP + 6-Deoxy-6-sulfo-D-fructose 1-phosphate (R10970, EC 2.7.1.184). Catalysed by sulfofructose kinase: LRP30_14830.
- Malonyl-[acyl-carrier protein] + Hexadecanoyl-[acp] <=> 3-Oxostearoyl-[acp]. Hexadecanoyl-[acp] + Malonyl-[acyl-carrier protein] <=> 3-Oxostearoyl-[acp] + Acyl-carrier protein + CO2 (R07762, EC 2.3.1.179, 2.3.1.41). Catalysed by 3-oxoacyl-[acyl-carrier-protein] synthase I: fabB; 3-oxoacyl-[acyl-carrier-protein] synthase II: fabF, LRP30_16470, LRP30_16475.
- 3-Oxostearoyl-[acp] <=> (3R)-3-Hydroxyoctadecanoyl-[acyl-carrier protein]. 3-Oxostearoyl-[acp] + NADPH + H+ <=> (3R)-3-Hydroxyoctadecanoyl-[acyl-carrier protein] + NADP+ (R07763, EC 1.1.1.100). Catalysed by 3-oxoacyl-[acyl-carrier protein] reductase: LRP30_02725, LRP30_04290, LRP30_11605, LRP30_15295, fabG, LRP30_27550, LRP30_33345, LRP30_33785, LRP30_38840, LRP30_38845, LRP30_39670, LRP30_42820.
- (3R)-3-Hydroxyoctadecanoyl-[acyl-carrier protein] <=> (2E)-Octadecenoyl-[acp]. (3R)-3-Hydroxyoctadecanoyl-[acyl-carrier protein] <=> (2E)-Octadecenoyl-[acp] + H2O (R07764, EC 2.3.1.-, 4.2.1.-). Catalysed by 3-hydroxyacyl-[acyl-carrier-protein] dehydratase: LRP30_16480, fabZ.
- (2E)-Octadecenoyl-[acp] <=> Octadecanoyl-[acyl-carrier protein]. (2E)-Octadecenoyl-[acp] + NADH + H+ <=> Octadecanoyl-[acyl-carrier protein] + NAD+ (R07765, EC 1.3.1.9). Catalysed by enoyl-[acyl-carrier protein] reductase I: fabI.
- Retinol <=> Retinal. Retinol + NAD+ <=> Retinal + NADH + H+ (R02124, EC 1.1.1.1). Catalysed by S-(hydroxymethyl)glutathione dehydrogenase / alcohol dehydrogenase: LRP30_28665, LRP30_39725; alcohol dehydrogenase, propanol-preferring: LRP30_11815, LRP30_17995, adhP (LRP30_26055), LRP30_27900.
- CoA <=> Acyl-carrier protein. CoA + Apo-[acyl-carrier protein] <=> Adenosine 3',5'-bisphosphate + Acyl-carrier protein (R01625, EC 2.7.8.7, 2.7.8.-). Catalysed by holo-[acyl-carrier protein] synthase: acpS (LRP30_22875); 4'-phosphopantetheinyl transferase: LRP30_08495.
- Pantetheine 4'-phosphate <=> Dephospho-CoA. Dephospho-CoA + H2O <=> Pantetheine 4'-phosphate + AMP (R03036, EC 3.6.1.9). Catalysed by nucleoside triphosphate diphosphatase: mazG (LRP30_20025).
- Acetyl-CoA <=> Malonyl-CoA. Malonyl-CoA <=> Acetyl-CoA + CO2 (R00233, EC 4.1.1.9). Catalysed by malonyl-CoA decarboxylase: LRP30_28945, LRP30_35765.
- Butanoyl-CoA <=> Acetoacetyl-CoA. Butanoyl-CoA + Acetoacetate <=> Butanoic acid + Acetoacetyl-CoA (R01365, EC 2.8.3.9). Catalysed by acetate CoA/acetoacetate CoA-transferase alpha subunit: LRP30_29690; acetate CoA/acetoacetate CoA-transferase beta subunit: LRP30_29695.
- Acetoacetyl-CoA <=> Acetoacetate. Succinyl-CoA + Acetoacetate <=> Succinate + Acetoacetyl-CoA (R00410, EC 2.8.3.5). Catalysed by 3-oxoacid CoA-transferase subunit A: LRP30_38070; 3-oxoacid CoA-transferase subunit B: LRP30_38065.
- Acetoacetyl-CoA <=> Acetoacetate. Acetoacetyl-CoA + Acetate <=> Acetoacetate + Acetyl-CoA (R01359, EC 2.8.3.8). Catalysed by acetate CoA/acetoacetate CoA-transferase alpha subunit: LRP30_29690; acetate CoA/acetoacetate CoA-transferase beta subunit: LRP30_29695.
- Acetoacetyl-CoA <=> (S)-3-Hydroxybutanoyl-CoA. (S)-3-Hydroxybutanoyl-CoA + NADP+ <=> Acetoacetyl-CoA + NADPH + H+ (R01976, EC 1.1.1.157). Catalysed by 3-hydroxybutyryl-CoA dehydrogenase: LRP30_03920, LRP30_27990, LRP30_28705.
- (S)-3-Hydroxybutanoyl-CoA <=> (R)-3-Hydroxybutanoyl-CoA (R03276, EC 5.1.2.3). Catalysed by 3-hydroxyacyl-CoA dehydrogenase / enoyl-CoA hydratase / 3-hydroxybutyryl-CoA epimerase: LRP30_09965, LRP30_40250.
- (R)-3-Hydroxybutanoyl-CoA <=> Poly-beta-hydroxybutyrate. n (R)-3-Hydroxybutanoyl-CoA <=> Poly-beta-hydroxybutyrate + n CoA (R04254, EC 2.3.1.304). Catalysed by poly[(R)-3-hydroxyalkanoate] polymerase subunit PhaC: LRP30_12300, phaC (LRP30_15880), phaC (LRP30_19195), phaC (LRP30_37045).
- Poly-beta-hydroxybutyrate <=> (R)-3-((R)-3-Hydroxybutanoyloxy)butanoate. Poly-beta-hydroxybutyrate + H2O <=> Poly[(R)-3-hydroxybutanoate]x + (R)-3-((R)-3-Hydroxybutanoyloxy)butanoate (R05118, EC 3.1.1.75). Catalysed by poly(3-hydroxybutyrate) depolymerase: phaZ (LRP30_35630), phaZ (LRP30_43600).
- 3-Oxopropanoate <=> beta-Alanine. L-Alanine + 3-Oxopropanoate <=> Pyruvate + beta-Alanine (R00907, EC 2.6.1.18). Catalysed by beta-alanine--pyruvate transaminase: LRP30_08420.
- Propanoyl-CoA <=> Propanoyl phosphate. Propanoyl-CoA + Orthophosphate <=> Propanoyl phosphate + CoA (R00921, EC 2.3.1.8). Catalysed by phosphate acetyltransferase: LRP30_29715.
- Methylmalonate <=> (R)-Methylmalonyl-CoA. Methylmalonate + CoA + ATP <=> (R)-Methylmalonyl-CoA + AMP + Diphosphate (R03383, EC 6.2.1.-). Catalysed by malonyl-CoA/methylmalonyl-CoA synthetase: LRP30_00635, LRP30_28950.
- Propanoyl-CoA <=> Enzyme N6-(S-propyldihydrolipoyl)lysine. Propanoyl-CoA + Enzyme N6-(dihydrolipoyl)lysine <=> CoA + Enzyme N6-(S-propyldihydrolipoyl)lysine (R10998, EC 2.3.1.168). Catalysed by 2-oxoisovalerate dehydrogenase E2 component (dihydrolipoyl transacylase): LRP30_15340.
- 2-Chloro-3-oxoadipate <=> 2,5-Dichloro-4-oxohex-2-enedioate. 2,5-Dichloro-4-oxohex-2-enedioate + 2 NADH + 2 H+ <=> 2-Chloro-3-oxoadipate + Hydrochloric acid + 2 NAD+ (R06848, EC 1.3.1.32). Catalysed by maleylacetate reductase: LRP30_14620.
- 2,5-Dichloro-4-oxohex-2-enedioate <=> 2,5-Dichloro-carboxymethylenebut-2-en-4-olide. 2,5-Dichloro-carboxymethylenebut-2-en-4-olide + H2O <=> 2,5-Dichloro-4-oxohex-2-enedioate (R06835, EC 3.1.1.45). Catalysed by carboxymethylenebutenolidase: LRP30_09265, LRP30_10375, LRP30_43885.
- Fumarate <=> L-Aspartate. L-Aspartate <=> Fumarate + Ammonia (R00490, EC 4.3.1.1). Catalysed by aspartate ammonia-lyase: LRP30_03660.
- L-Glutamate <=> L-Glutamine. L-Glutamine + H2O <=> L-Glutamate + Ammonia (R00256, EC 3.5.1.2, 6.3.5.5). Catalysed by glutaminase: glsA (LRP30_16990); carbamoyl-phosphate synthase large subunit: carB; carbamoyl-phosphate synthase small subunit: carA; phosphoribosylformylglycinamidine synthase subunit PurQ / glutaminase: purQ.
- L-Glutamate <=> D-Glutamate (R00260, EC 5.1.1.3). Catalysed by glutamate racemase: murI (LRP30_26275).
- 2-Oxoglutarate <=> L-Glutamate. 2 L-Glutamate + NADP+ <=> L-Glutamine + 2-Oxoglutarate + NADPH + H+ (R00114, EC 1.4.1.13). Catalysed by glutamate synthase (NADPH) large chain: gltB; glutamate synthase (NADPH) small chain: LRP30_04465.
- L-Glutamate <=> (S)-1-Pyrroline-5-carboxylate. (S)-1-Pyrroline-5-carboxylate + NAD+ + 2 H2O <=> L-Glutamate + NADH + H+ (R00707, EC 1.2.1.88). Catalysed by RHH-type transcriptional regulator, proline utilization regulon repressor / proline dehydrogenase / delta 1-pyrroline-5-carboxylate dehydrogenase: putA.
- 2-Oxoglutarate <=> L-Glutamate. L-Glutamate + NAD+ + H2O <=> 2-Oxoglutarate + Ammonia + NADH + H+ (R00243, EC 1.4.1.2, 1.4.1.3). Catalysed by glutamate dehydrogenase (NAD(P)+): LRP30_33325; glutamate dehydrogenase: LRP30_02495.
- Glyoxylate <=> 2-Hydroxy-3-oxopropanoate. 2 Glyoxylate <=> 2-Hydroxy-3-oxopropanoate + CO2 (R00013, EC 4.1.1.47). Catalysed by tartronate-semialdehyde synthase: gcl (LRP30_13975).
- Glyoxylate <=> Glycolate. Glycolate + NADP+ <=> Glyoxylate + NADPH + H+ (R00465, EC 1.1.1.79). Catalysed by glyoxylate/hydroxypyruvate reductase: LRP30_15685, LRP30_35650, LRP30_38470.
- (4R)-4-Hydroxy-2-oxoglutarate <=> L-erythro-4-Hydroxyglutamate. L-erythro-4-Hydroxyglutamate + 2-Oxoglutarate <=> (4R)-4-Hydroxy-2-oxoglutarate + L-Glutamate (R05052, EC 2.6.1.1). Catalysed by aspartate aminotransferase: LRP30_05660.
- L-erythro-4-Hydroxyglutamate <=> L-1-Pyrroline-3-hydroxy-5-carboxylate. L-1-Pyrroline-3-hydroxy-5-carboxylate + NAD+ + 2 H2O <=> L-erythro-4-Hydroxyglutamate + NADH + H+ (R04444, EC 1.2.1.88). Catalysed by RHH-type transcriptional regulator, proline utilization regulon repressor / proline dehydrogenase / delta 1-pyrroline-5-carboxylate dehydrogenase: putA.
- L-erythro-4-Hydroxyglutamate <=> L-1-Pyrroline-3-hydroxy-5-carboxylate. L-1-Pyrroline-3-hydroxy-5-carboxylate + NADP+ + 2 H2O <=> L-erythro-4-Hydroxyglutamate + NADPH + H+ (R04445, EC 1.2.1.88). Catalysed by RHH-type transcriptional regulator, proline utilization regulon repressor / proline dehydrogenase / delta 1-pyrroline-5-carboxylate dehydrogenase: putA.
- L-erythro-4-Hydroxyglutamate <=> L-4-Hydroxyglutamate semialdehyde. L-erythro-4-Hydroxyglutamate + NADH + H+ <=> L-4-Hydroxyglutamate semialdehyde + NAD+ + H2O (R05051, EC 1.2.1.88). Catalysed by RHH-type transcriptional regulator, proline utilization regulon repressor / proline dehydrogenase / delta 1-pyrroline-5-carboxylate dehydrogenase: putA.
- (4R)-4-Hydroxy-2-oxoglutarate <=> L-erythro-4-Hydroxyglutamate. D-Aspartate + (4R)-4-Hydroxy-2-oxoglutarate <=> Oxaloacetate + L-erythro-4-Hydroxyglutamate (R05053, EC 2.6.1.21). Catalysed by D-alanine transaminase: LRP30_04830.
- Glyoxylate <=> Glycolate. Glycolate + Acceptor <=> Glyoxylate + Reduced acceptor (R00476, EC 1.1.99.14). Catalysed by glycolate dehydrogenase FAD-linked subunit: LRP30_05035; glycolate dehydrogenase FAD-binding subunit: LRP30_05045; glycolate dehydrogenase iron-sulfur subunit: glcF.
- L-Serine + Glyoxylate <=> Glycine + Hydroxypyruvate. L-Serine + Pyruvate <=> Hydroxypyruvate + L-Alanine (R00585, EC 2.6.1.51). Catalysed by alanine-glyoxylate transaminase / serine-glyoxylate transaminase / serine-pyruvate transaminase: LRP30_01300, LRP30_27725, LRP30_27730.
- Pyridoxine <=> Pyridoxine phosphate. ATP + Pyridoxine <=> ADP + Pyridoxine phosphate (R01909, EC 2.7.1.35). Catalysed by pyridoxine kinase: pdxY (LRP30_18725).
- Hydroxypyruvate <=> 2-Hydroxy-3-oxopropanoate (R01394, EC 5.3.1.22). Catalysed by hydroxypyruvate isomerase: hyi (LRP30_13980), LRP30_41095.
- Glycine <=> L-Threonine. L-Threonine <=> Glycine + Acetaldehyde (R00751, EC 4.1.2.48). Catalysed by threonine aldolase: LRP30_26305.
- alpha-Aminopropiononitrile <=> Alanine. alpha-Aminopropiononitrile + 2 H2O <=> Alanine + Ammonia (R03542, EC 3.5.5.1). Catalysed by nitrilase: LRP30_23260, LRP30_41545.
- gamma-Amino-gamma-cyanobutanoate <=> Glutamate. gamma-Amino-gamma-cyanobutanoate + 2 H2O <=> Glutamate + Ammonia (R01887, EC 3.5.5.1). Catalysed by nitrilase: LRP30_23260, LRP30_41545.
- L-Aspartate <=> D-Aspartate (R00491, EC 5.1.1.13). Catalysed by aspartate racemase: LRP30_31285, LRP30_36125.
- Oxaloacetate <=> Pyruvate. Oxaloacetate <=> Pyruvate + CO2 (R00217, EC 4.1.1.112). Catalysed by oxaloacetate decarboxylase: LRP30_23765.
- Pyruvate <=> (S)-Lactate. (S)-Lactate + 2 Ferricytochrome c <=> Pyruvate + 2 Ferrocytochrome c + 2 H+ (R00196, EC 1.1.2.3). Catalysed by L-lactate dehydrogenase (cytochrome): LRP30_05695.
- Acetate <=> Acetyl-CoA. ATP + Acetate + CoA <=> ADP + Acetyl-CoA + Orthophosphate (R00229, EC 6.2.1.13). Catalysed by acetate---CoA ligase (ADP-forming): LRP30_15275.
- Acetate <=> Acetyl adenylate. ATP + Acetate <=> Diphosphate + Acetyl adenylate (R00316, EC 6.2.1.1). Catalysed by acetyl-CoA synthetase: acs, LRP30_17145, LRP30_34145.
- Acetyl adenylate <=> Acetyl-CoA. Acetyl adenylate + CoA <=> AMP + Acetyl-CoA (R00236, EC 6.2.1.1). Catalysed by acetyl-CoA synthetase: acs, LRP30_17145, LRP30_34145.
- Acetaldehyde <=> Acetate. Acetaldehyde + NAD+ + H2O <=> Acetate + NADH + H+ (R00710, EC 1.2.1.3). Catalysed by aldehyde dehydrogenase (NAD+): LRP30_04780, LRP30_11995, LRP30_15380, LRP30_15780, LRP30_34365.
- Acetaldehyde <=> Acetate. Acetaldehyde + NADP+ + H2O <=> Acetate + NADPH + H+ (R00711, EC 1.2.1.-). Catalysed by aldehyde dehydrogenase: LRP30_21510.
- Methylphosphonate <=> alpha-D-Ribose 1-methylphosphonate 5-triphosphate. ATP + Methylphosphonate <=> alpha-D-Ribose 1-methylphosphonate 5-triphosphate + Adenine (R10185, EC 2.7.8.37). Catalysed by alpha-D-ribose 1-methylphosphonate 5-triphosphate synthase subunit PhnL: phnL (LRP30_02705); alpha-D-ribose 1-methylphosphonate 5-triphosphate synthase subunit PhnI: LRP30_02690; alpha-D-ribose 1-methylphosphonate 5-triphosphate synthase subunit PhnH: phnH (LRP30_02685); alpha-D-ribose 1-methylphosphonate 5-triphosphate synthase subunit PhnG: phnG (LRP30_02680).
- alpha-D-Ribose 1-methylphosphonate 5-triphosphate <=> alpha-D-Ribose 1-methylphosphonate 5-phosphate. alpha-D-Ribose 1-methylphosphonate 5-triphosphate + H2O <=> alpha-D-Ribose 1-methylphosphonate 5-phosphate + Diphosphate (R10186, EC 3.6.1.63). Catalysed by alpha-D-ribose 1-methylphosphonate 5-triphosphate diphosphatase: LRP30_02645, LRP30_02710.
- alpha-D-Ribose 1-methylphosphonate 5-phosphate <=> alpha-D-Ribose 1,2-cyclic phosphate 5-phosphate. alpha-D-Ribose 1-methylphosphonate 5-phosphate + S-Adenosyl-L-methionine + Reduced acceptor <=> alpha-D-Ribose 1,2-cyclic phosphate 5-phosphate + Methane + L-Methionine + 5'-Deoxyadenosine + Acceptor (R10204, EC 4.7.1.1). Catalysed by alpha-D-ribose 1-methylphosphonate 5-phosphate C-P lyase: LRP30_02695.
- alpha-D-Ribose 1,2-cyclic phosphate 5-phosphate <=> D-Ribose 1,5-bisphosphate. alpha-D-Ribose 1,2-cyclic phosphate 5-phosphate + H2O <=> D-Ribose 1,5-bisphosphate (R10205, EC 3.1.4.55). Catalysed by phosphoribosyl 1,2-cyclic phosphate phosphodiesterase: LRP30_20125.
- D-Ribose 1,5-bisphosphate <=> 5-Phospho-alpha-D-ribose 1-diphosphate. D-Ribose 1,5-bisphosphate + ATP <=> 5-Phospho-alpha-D-ribose 1-diphosphate + ADP (R06836, EC 2.7.4.23). Catalysed by ribose 1,5-bisphosphokinase: phnN (LRP30_02715).
- (S)-Lactate <=> Lactoyl-CoA. Lactoyl-CoA + Propanoate <=> (S)-Lactate + Propanoyl-CoA (R01449, EC 2.8.3.1). Catalysed by propionate CoA-transferase: LRP30_16030, LRP30_43700.
- Pyruvate <=> (R)-Lactate. (R)-Lactate + 2 Ferricytochrome c <=> Pyruvate + 2 Ferrocytochrome c + 2 H+ (R00197, EC 1.1.2.4). Catalysed by D-lactate dehydrogenase (cytochrome): LRP30_14600, LRP30_34920.
- Acetyl phosphate <=> Acetate. Acetyl phosphate + H2O <=> Acetate + Orthophosphate (R00317, EC 3.6.1.7). Catalysed by acylphosphatase: LRP30_23760.
- Pyruvate <=> L-Cysteine. L-Cysteine + H2O <=> Hydrogen sulfide + Pyruvate + Ammonia (R00782, EC 4.4.1.13). Catalysed by cysteine-S-conjugate beta-lyase: metC.
- L-Cystine <=> Thiocysteine. L-Cystine + H2O <=> Pyruvate + Ammonia + Thiocysteine (R02408, EC 4.4.1.13). Catalysed by cysteine-S-conjugate beta-lyase: metC.
- L-Cysteate <=> 3-Sulfopyruvate. L-Cysteate + 2-Oxoglutarate <=> 3-Sulfopyruvate + L-Glutamate (R02433, EC 2.6.1.1). Catalysed by aspartate aminotransferase: LRP30_05660.
- L-Cysteate <=> Pyruvate. L-Cysteate + H2O <=> Pyruvate + HSO3- + Ammonia (R07634, EC 4.4.1.25). Catalysed by L-cysteate sulfo-lyase: LRP30_41250.
- Pyruvate <=> D-Alanine. D-Alanine + 2-Oxoglutarate <=> Pyruvate + D-Glutamate (R01148, EC 2.6.1.21). Catalysed by D-alanine transaminase: LRP30_04830.
- D-Alanine <=> D-Alanyl-D-alanine. ATP + 2 D-Alanine <=> ADP + Orthophosphate + D-Alanyl-D-alanine (R01150, EC 6.3.2.4). Catalysed by D-alanine-D-alanine ligase: LRP30_17530, LRP30_35135.
- Pyruvate <=> D-Alanine. D-Amino acid + Pyruvate <=> 2-Oxo acid + D-Alanine (R01344, EC 2.6.1.21). Catalysed by D-alanine transaminase: LRP30_04830.
- Pyruvate <=> Mercaptopyruvate. Mercaptopyruvate + Thioredoxin <=> Hydrogen sulfide + Pyruvate + Thioredoxin disulfide (R03105, EC 2.8.1.2). Catalysed by thiosulfate/3-mercaptopyruvate sulfurtransferase: LRP30_10720, LRP30_26445, sseA (LRP30_35565).
- Pyruvate <=> Acetate. Pyruvate + Ubiquinone + H2O <=> Acetate + Ubiquinol + CO2 (R03145, EC 1.2.5.1). Catalysed by pyruvate dehydrogenase (quinone): poxB (LRP30_07840), LRP30_41715, poxB (LRP30_41900).
- 3-Sulfinylpyruvate <=> 3-Sulfino-L-alanine. 3-Sulfino-L-alanine + 2-Oxoglutarate <=> 3-Sulfinylpyruvate + L-Glutamate (R02619, EC 2.6.1.1). Catalysed by aspartate aminotransferase: LRP30_05660.
- L-Cysteine + [Enzyme]-cysteine <=> [Enzyme]-S-sulfanylcysteine. [Enzyme]-cysteine + L-Cysteine <=> [Enzyme]-S-sulfanylcysteine + L-Alanine (R07460, EC 2.8.1.7). Catalysed by cysteine desulfurase: nifS (LRP30_06850), LRP30_19055.
- Mercaptopyruvate <=> L-Cysteine. L-Cysteine + 2-Oxoglutarate <=> Mercaptopyruvate + Glutamate (R00896, EC 2.6.1.1). Catalysed by aspartate aminotransferase: LRP30_05660.
- Phosphoenolpyruvate <=> Pyruvate. Nucleoside triphosphate + Pyruvate <=> NDP + Phosphoenolpyruvate (R02320, EC 2.7.1.40). Catalysed by pyruvate kinase: pyk.
- Phosphoenolpyruvate <=> Enolpyruvoyl-2-diphospho-5'-guanosine. Phosphoenolpyruvate + GTP <=> Enolpyruvoyl-2-diphospho-5'-guanosine + Diphosphate (R12646, EC 2.7.7.105). Catalysed by 2-phospho-L-lactate/phosphoenolpyruvate guanylyltransferase: cofC.
- Enolpyruvoyl-2-diphospho-5'-guanosine <=> Dehydro coenzyme F420-0. Enolpyruvoyl-2-diphospho-5'-guanosine + 7,8-Didemethyl-8-hydroxy-5-deazariboflavin <=> GMP + Dehydro coenzyme F420-0 (R12648, EC 2.7.8.28). Catalysed by LPPG:FO 2-phospho-L-lactate transferase: cofD.
- Oxaloacetate <=> L-Aspartate. L-Aspartate + H2O + Oxygen <=> Oxaloacetate + Ammonia + Hydrogen peroxide (R00357, EC 1.4.3.16). Catalysed by L-aspartate oxidase: LRP30_10640.
- Glyoxylate <=> Glycolate. Glycolate + NAD+ <=> Glyoxylate + NADH + H+ (R00717, EC 1.1.1.26). Catalysed by glyoxylate reductase: LRP30_44200.
- 2-Oxoglutarate <=> Succinyl-CoA. 2-Oxoglutarate + CoA + NAD+ <=> Succinyl-CoA + CO2 + NADH + H+ (R08549, EC 1.2.1.105). Catalysed by 2-oxoglutarate dehydrogenase E1 component: LRP30_00935; dihydrolipoyl dehydrogenase: lpdA; 2-oxoglutarate dehydrogenase E2 component (dihydrolipoamide succinyltransferase): odhB.
- D-Glutamate <=> D-Glutamine. D-Glutamine + H2O <=> D-Glutamate + Ammonia (R01579, EC 3.5.1.2). Catalysed by glutaminase: glsA; phosphoribosylformylglycinamidine synthase subunit PurQ / glutaminase: purQ.
- (3S)-Citramalyl-CoA <=> (S)-2-Methylmalate. Succinyl-CoA + (S)-2-Methylmalate <=> Succinate + (3S)-Citramalyl-CoA (R03154, EC 2.8.3.22). Catalysed by itaconate CoA-transferase: LRP30_08050.
- Succinate semialdehyde <=> 2,4-Dihydroxyhept-2-enedioate. Succinate semialdehyde + Pyruvate <=> 2,4-Dihydroxyhept-2-enedioate (R01647, EC 4.1.2.52). Catalysed by 4-hydroxy-2-oxoheptanedioate aldolase: LRP30_12705, LRP30_26280.
- 2-Hydroxy-6-oxoocta-2,4,7-trienoate <=> 3-Vinylcatechol. 3-Vinylcatechol + Oxygen <=> 2-Hydroxy-6-oxoocta-2,4,7-trienoate (R05404, EC 1.13.11.2). Catalysed by catechol 2,3-dioxygenase: LRP30_02060, LRP30_07900.
- 2-Methylpropanoyl-CoA <=> 2-Methylprop-2-enoyl-CoA. 2-Methylpropanoyl-CoA + Acceptor <=> 2-Methylprop-2-enoyl-CoA + Reduced acceptor (R02661, EC 1.3.8.7). Catalysed by acyl-CoA dehydrogenase: LRP30_01750, LRP30_01875, LRP30_07920, LRP30_08055, LRP30_09225, LRP30_09300, LRP30_12555, LRP30_12590, LRP30_12780, LRP30_15040, LRP30_16700, LRP30_17390, LRP30_24485, LRP30_31720, LRP30_36040, LRP30_42720, LRP30_42825.
- 2-Methylprop-2-enoyl-CoA <=> (S)-3-Hydroxyisobutyryl-CoA. 2-Methylprop-2-enoyl-CoA + H2O <=> (S)-3-Hydroxyisobutyryl-CoA (R04224, EC 4.2.1.17). Catalysed by enoyl-CoA hydratase: LRP30_13000; 3-hydroxyacyl-CoA dehydrogenase / enoyl-CoA hydratase / 3-hydroxybutyryl-CoA epimerase: LRP30_09965, LRP30_40250.
- (S)-3-Hydroxyisobutyrate <=> (S)-Methylmalonate semialdehyde. (S)-3-Hydroxyisobutyrate + NAD+ <=> (S)-Methylmalonate semialdehyde + NADH + H+ (R05066, EC 1.1.1.31). Catalysed by 3-hydroxyisobutyrate dehydrogenase: LRP30_16175, mmsB (LRP30_17140), LRP30_18985.
- (S)-Methylmalonate semialdehyde <=> Propanoyl-CoA. (S)-Methylmalonate semialdehyde + CoA + NAD+ <=> Propanoyl-CoA + CO2 + NADH + H+ (R00935, EC 1.2.1.27). Catalysed by malonate-semialdehyde dehydrogenase (acetylating) / methylmalonate-semialdehyde dehydrogenase: LRP30_17125, LRP30_41130, LRP30_41210.
- (S)-Methylmalonate semialdehyde <=> Methylmalonate. (S)-Methylmalonate semialdehyde + NAD+ + H2O <=> Methylmalonate + NADH + H+ (R03869, EC 1.2.1.3). Catalysed by aldehyde dehydrogenase (NAD+): LRP30_04780, LRP30_11995, LRP30_15380, LRP30_15780, LRP30_34365.
- (S)-Methylmalonate semialdehyde <=> L-3-Aminoisobutanoate. L-Alanine + (S)-Methylmalonate semialdehyde <=> Pyruvate + L-3-Aminoisobutanoate (R04187, EC 2.6.1.18). Catalysed by beta-alanine--pyruvate transaminase: LRP30_08420.
- 2-Methylpropanoyl-CoA <=> [Dihydrolipoyllysine-residue (2-methylpropanoyl)transferase] S-(2-methylpropanoyl)dihydrolipoyllysine. 2-Methylpropanoyl-CoA + Enzyme N6-(dihydrolipoyl)lysine <=> CoA + [Dihydrolipoyllysine-residue (2-methylpropanoyl)transferase] S-(2-methylpropanoyl)dihydrolipoyllysine (R02662, EC 2.3.1.168). Catalysed by 2-oxoisovalerate dehydrogenase E2 component (dihydrolipoyl transacylase): LRP30_15340.
- Phosphatidylcholine <=> Phosphatidate. Phosphatidylcholine + H2O <=> Phosphatidate + Choline (R01310, EC 3.1.4.4). Catalysed by phospholipase D1/2: LRP30_20220.
- D-Phenylalanine <=> Phenylpyruvate. D-Phenylalanine + H2O + Quinone <=> Phenylpyruvate + Ammonia + Hydroquinone (R01374, EC 1.4.5.1). Catalysed by D-amino-acid dehydrogenase: LRP30_08425, LRP30_36110.
- Phenylpyruvate <=> 2-Hydroxyphenylacetate. Phenylpyruvate + Oxygen <=> 2-Hydroxyphenylacetate + CO2 (R01372, EC 1.13.11.27). Catalysed by 4-hydroxyphenylpyruvate dioxygenase: hppD.
- D-Phenylalanine <=> Phenylpyruvate. D-Phenylalanine + 2-Oxoglutarate <=> Phenylpyruvate + D-Glutamate (R01582, EC 2.6.1.21). Catalysed by D-alanine transaminase: LRP30_04830.
- 2-Phenylacetamide <=> Phenylacetic acid. 2-Phenylacetamide + H2O <=> Phenylacetic acid + Ammonia (R02540, EC 3.5.1.4). Catalysed by amidase: LRP30_01830, LRP30_07865, LRP30_12435, LRP30_14330, LRP30_16755, LRP30_17310, LRP30_35785, LRP30_39715, LRP30_43120, LRP30_43310.
- Benzene-1,2,4-triol <=> 2-Maleylacetate. Benzene-1,2,4-triol + Oxygen <=> 2-Maleylacetate (R03891, EC 1.13.11.37). Catalysed by hydroxyquinol 1,2-dioxygenase: LRP30_11910, LRP30_14605.
- Benzene-1,2,4-triol <=> 3-Hydroxy-cis,cis-muconate. Benzene-1,2,4-triol + Oxygen <=> 3-Hydroxy-cis,cis-muconate (R04061, EC 1.13.11.37). Catalysed by hydroxyquinol 1,2-dioxygenase: LRP30_11910, LRP30_14605.
- 2,5-Dihydroxybenzoate <=> Maleylpyruvate. 2,5-Dihydroxybenzoate + Oxygen <=> Maleylpyruvate (R02656, EC 1.13.11.4). Catalysed by gentisate 1,2-dioxygenase: LRP30_14895, gtdA (LRP30_42660).
- 3-Fumarylpyruvate <=> Fumarate + Pyruvate. 3-Fumarylpyruvate + H2O <=> Fumarate + Pyruvate (R01085, EC 3.7.1.20). Catalysed by fumarylpyruvate hydrolase: LRP30_27325.
- L-Phenylalanine <=> 2-Phenylacetamide. L-Phenylalanine + Oxygen <=> 2-Phenylacetamide + CO2 (R00698, EC 1.11.1.21). Catalysed by catalase-peroxidase: katG (LRP30_44145).
- L-Phenylalanine <=> Phenethylamine. L-Phenylalanine <=> Phenethylamine + CO2 (R00699, EC 4.1.1.28). Catalysed by aromatic-L-amino-acid/L-tryptophan decarboxylase: LRP30_26935.
- L-Tyrosine + 3,4-Dihydroxy-L-phenylalanine <=> Dopaquinone. 3,4-Dihydroxy-L-phenylalanine + L-Tyrosine + Oxygen <=> Dopaquinone + 3,4-Dihydroxy-L-phenylalanine + H2O (R02078, EC 1.14.18.1). Catalysed by tyrosinase: LRP30_33000.
- Mandelonitrile <=> Prunasin. Prunasin + H2O <=> Mandelonitrile + D-Glucose (R02558, EC 3.2.1.21). Catalysed by beta-glucosidase: LRP30_28485.
- Prunasin <=> Amygdalin. Prunasin + D-Glucose <=> Amygdalin + H2O (R02985, EC 3.2.1.21). Catalysed by beta-glucosidase: LRP30_28485.
- Quercetin <=> Isoquercitrin. Isoquercitrin + H2O <=> Quercetin + beta-D-Glucose (R13065, EC 3.2.1.21). Catalysed by beta-glucosidase: LRP30_28485.
- Ferulate <=> Feruloyl-CoA. Ferulate + CoA + ATP <=> Feruloyl-CoA + Products of ATP breakdown (R05744, EC 6.2.1.34). Catalysed by trans-feruloyl-CoA synthase: LRP30_02210, LRP30_04205, LRP30_29030, LRP30_39455.
- 4-Coumaryl alcohol <=> p-Hydroxyphenyl lignin (R04007, EC 1.11.1.21). Catalysed by catalase-peroxidase: katG.
- Coniferyl alcohol <=> Guaiacyl lignin (R02596, EC 1.11.1.21). Catalysed by catalase-peroxidase: katG.
- Sinapyl alcohol <=> Syringyl lignin (R03919, EC 1.11.1.21). Catalysed by catalase-peroxidase: katG.
- Itaconate <=> Itaconyl-CoA. ATP + Itaconate + CoA <=> ADP + Orthophosphate + Itaconyl-CoA (R02404, EC 6.2.1.5). Catalysed by succinyl-CoA synthetase alpha subunit: sucD; succinyl-CoA synthetase beta subunit: sucC.
- Itaconate <=> Itaconyl-CoA. Succinyl-CoA + Itaconate <=> Succinate + Itaconyl-CoA (R02407, EC 2.8.3.-). Catalysed by itaconate CoA-transferase: LRP30_08050.
- D-Fructose 6-phosphate <=> D-Fructose 1,6-bisphosphate. Diphosphate + D-Fructose 6-phosphate <=> Orthophosphate + D-Fructose 1,6-bisphosphate (R00764, EC 2.7.1.90). Catalysed by ATP-dependent phosphofructokinase / diphosphate-dependent phosphofructokinase: LRP30_19380.
- D-Ribulose 5-phosphate <=> D-Ribulose. ATP + D-Ribulose <=> ADP + D-Ribulose 5-phosphate (R01526, EC 2.7.1.47). Catalysed by D-ribulokinase: LRP30_14285; D-ribulokinase: LRP30_15140.
- GTP <=> GMP. GTP + H2O <=> GMP + Diphosphate (R00426, EC 3.6.1.9). Catalysed by nucleoside triphosphate diphosphatase: mazG.
- GTP <=> Guanosine 3'-diphosphate 5'-triphosphate. ATP + GTP <=> AMP + Guanosine 3'-diphosphate 5'-triphosphate (R00429, EC 2.7.6.5). Catalysed by GTP diphosphokinase / guanosine-3',5'-bis(diphosphate) 3'-diphosphatase: LRP30_22885.
- Guanosine 3'-diphosphate 5'-triphosphate <=> Guanosine 3',5'-bis(diphosphate). Guanosine 3'-diphosphate 5'-triphosphate + H2O <=> Guanosine 3',5'-bis(diphosphate) + Orthophosphate (R03409, EC 3.6.1.11, 3.6.1.40). Catalysed by exopolyphosphatase / guanosine-5'-triphosphate,3'-diphosphate pyrophosphatase: LRP30_17195, ppx (LRP30_18120).
- Guanosine 3',5'-bis(diphosphate) <=> GDP. Guanosine 3',5'-bis(diphosphate) + H2O <=> GDP + Diphosphate (R00336, EC 3.1.7.2). Catalysed by GTP diphosphokinase / guanosine-3',5'-bis(diphosphate) 3'-diphosphatase: LRP30_22885.
- GDP <=> GTP. GTP + Pyruvate <=> GDP + Phosphoenolpyruvate (R00430, EC 2.7.1.40). Catalysed by pyruvate kinase: pyk.
- GTP <=> 3',5'-Cyclic GMP. GTP <=> 3',5'-Cyclic GMP + Diphosphate (R00434, EC 4.6.1.1). Catalysed by adenylate cyclase: LRP30_00325, LRP30_08000, LRP30_08575, LRP30_08585, LRP30_08915, LRP30_11180, LRP30_22785, LRP30_25975, LRP30_26015, LRP30_38265, LRP30_39855, LRP30_41280, LRP30_41850.
- Guanine <=> GMP. GMP + Diphosphate <=> Guanine + 5-Phospho-alpha-D-ribose 1-diphosphate (R01229, EC 2.4.2.22). Catalysed by xanthine phosphoribosyltransferase: gpt (LRP30_25880).
- Xanthine <=> Xanthosine 5'-phosphate. Xanthosine 5'-phosphate + Diphosphate <=> Xanthine + 5-Phospho-alpha-D-ribose 1-diphosphate (R02142, EC 2.4.2.22). Catalysed by xanthine phosphoribosyltransferase: gpt.
- Xanthosine 5'-phosphate <=> Xanthosine. Xanthosine 5'-phosphate + H2O <=> Xanthosine + Orthophosphate (R02719, EC 3.1.3.5). Catalysed by 5'-nucleotidase: LRP30_11295, LRP30_40640; 5'/3'-nucleotidase: surE.
- dGTP <=> dGMP. dGTP + H2O <=> dGMP + Diphosphate (R01855, EC 3.6.1.-). Catalysed by XTP/dITP diphosphohydrolase: rdgB (LRP30_44700).
- dGTP <=> Deoxyguanosine. dGTP + H2O <=> Deoxyguanosine + Triphosphate (R01856, EC 3.1.5.1). Catalysed by dGTPase: LRP30_21025.
- Deoxyguanosine <=> dGMP. dGMP + H2O <=> Deoxyguanosine + Orthophosphate (R01968, EC 3.1.3.5, 3.1.3.89). Catalysed by 5'-nucleotidase: LRP30_11295, LRP30_40640; 5'/3'-nucleotidase: surE; 5'-nucleotidase: LRP30_10700.
- Dihydrofolate <=> Folate. Dihydrofolate + NAD+ <=> Folate + NADH + H+ (R02235, EC 1.5.1.3). Catalysed by dihydrofolate reductase: LRP30_34740.

The pathway described above: Metabolic pathways - Bradyrhizobium sp. C-145
KEGG pathway braz01100
